Pathway: Biosynthesis of secondary metabolites - Limnohabitans sp. 63ED37-2 (part 2 of 3)
KEGG pathway lih01110
Organism: Limnohabitans sp. 63ED37-2 (Prokaryotes > Bacteria > Betaproteobacteria > Limnohabitans)
Derived from the reference map by orthology, which does not show that the pathway is active here.

## C5 isoprenoid biosynthesis, non-mevalonate pathway (module M00096, partly present)
6. 2-C-Methyl-D-erythritol 2,4-cyclodiphosphate <=> 1-Hydroxy-2-methyl-2-butenyl 4-diphosphate. 2-C-Methyl-D-erythritol 2,4-cyclodiphosphate + 2 Reduced ferredoxin <=> 1-Hydroxy-2-methyl-2-butenyl 4-diphosphate + H2O + 2 Oxidized ferredoxin (R08689, EC 1.17.7.1). Catalysed by (E)-4-hydroxy-3-methylbut-2-enyl-diphosphate synthase: ispG (L63ED372_01254). Alternatively: 1-Hydroxy-2-methyl-2-butenyl 4-diphosphate + H2O + Oxidized flavodoxin <=> 2-C-Methyl-D-erythritol 2,4-cyclodiphosphate + Reduced flavodoxin (R10859, EC 1.17.7.3). Catalysed by (E)-4-hydroxy-3-methylbut-2-enyl-diphosphate synthase: ispG.
7. 1-Hydroxy-2-methyl-2-butenyl 4-diphosphate <=> Isopentenyl diphosphate. 1-Hydroxy-2-methyl-2-butenyl 4-diphosphate + 2 Reduced ferredoxin + 2 H+ <=> Isopentenyl diphosphate + 2 Oxidized ferredoxin + H2O (R05884, EC 1.17.7.4). Catalysed by 4-hydroxy-3-methylbut-2-en-1-yl diphosphate reductase: ispH (L63ED372_00694).
8. Isopentenyl diphosphate <=> Dimethylallyl diphosphate. Reaction R01123. No gene is listed for this step.

## Lysine biosynthesis, DAP aminotransferase pathway, aspartate => lysine (module M00527, partly present)
1. L-Aspartate <=> 4-Phospho-L-aspartate. Reaction R00480 (lysC), as in step 1 of module M00018.
2. 4-Phospho-L-aspartate <=> L-Aspartate 4-semialdehyde. Reaction R02291 (asd), as in step 2 of module M00018.
3. L-Aspartate 4-semialdehyde <=> (2S,4S)-4-Hydroxy-2,3,4,5-tetrahydrodipicolinate. L-Aspartate 4-semialdehyde + Pyruvate <=> (2S,4S)-4-Hydroxy-2,3,4,5-tetrahydrodipicolinate + H2O (R10147, EC 4.3.3.7). Catalysed by 4-hydroxy-tetrahydrodipicolinate synthase: dapA (L63ED372_01444).
4. (2S,4S)-4-Hydroxy-2,3,4,5-tetrahydrodipicolinate <=> 2,3,4,5-Tetrahydrodipicolinate. 2,3,4,5-Tetrahydrodipicolinate + NAD+ + H2O <=> (2S,4S)-4-Hydroxy-2,3,4,5-tetrahydrodipicolinate + NADH + H+ (R04198, EC 1.17.1.8). Catalysed by 4-hydroxy-tetrahydrodipicolinate reductase: dapB (L63ED372_02271). Alternatively: 2,3,4,5-Tetrahydrodipicolinate + NADP+ + H2O <=> (2S,4S)-4-Hydroxy-2,3,4,5-tetrahydrodipicolinate + NADPH + H+ (R04199, EC 1.17.1.8). Catalysed by 4-hydroxy-tetrahydrodipicolinate reductase: dapB.
5. 2,3,4,5-Tetrahydrodipicolinate <=> LL-2,6-Diaminoheptanedioate. Reaction R07613. No gene is listed for this step.
6. LL-2,6-Diaminoheptanedioate <=> meso-2,6-Diaminoheptanedioate (R02735, EC 5.1.1.7). Catalysed by diaminopimelate epimerase: dapF (L63ED372_02332).
7. meso-2,6-Diaminoheptanedioate <=> L-Lysine. meso-2,6-Diaminoheptanedioate <=> L-Lysine + CO2 (R00451, EC 4.1.1.20). Catalysed by diaminopimelate decarboxylase: lysA (L63ED372_00310).

## Ubiquinone biosynthesis, prokaryotes, chorismate (+ polyprenyl-PP) => ubiquinol (module M00117, partly present)
1. Chorismate <=> 4-Hydroxybenzoate. Reaction R01302. No gene is listed for this step.
2. 4-Hydroxybenzoate + all-trans-Polyprenyl diphosphate <=> 4-Hydroxy-3-polyprenylbenzoate. all-trans-Polyprenyl diphosphate + 4-Hydroxybenzoate <=> 4-Hydroxy-3-polyprenylbenzoate + Diphosphate (R05000, EC 2.5.1.39). Catalysed by 4-hydroxybenzoate polyprenyltransferase: ubiA (L63ED372_03076).
3. 4-Hydroxy-3-polyprenylbenzoate <=> 2-Polyprenylphenol. Reaction R04985. No gene is listed for this step.
4. 2-Polyprenylphenol <=> 2-Polyprenyl-6-hydroxyphenol. Reaction R08768. No gene is listed for this step.
5. 2-Polyprenyl-6-hydroxyphenol <=> 2-Polyprenyl-6-methoxyphenol. 2-Polyprenyl-6-hydroxyphenol + S-Adenosyl-L-methionine <=> 2-Polyprenyl-6-methoxyphenol + S-Adenosyl-L-homocysteine (R08769, EC 2.1.1.222). Catalysed by 2-polyprenyl-6-hydroxyphenyl methylase / 3-demethylubiquinone-9 3-methyltransferase: ubiG (L63ED372_00856).
6. 2-Polyprenyl-6-methoxyphenol <=> 2-Methoxy-6-all-trans-polyprenyl-1,4-benzoquinol. Reaction R12658. No gene is listed for this step.
7. 2-Methoxy-6-all-trans-polyprenyl-1,4-benzoquinol <=> 5-Methoxy-2-methyl-3-(all-trans-polyprenyl)benzene-1,4-diol. S-Adenosyl-L-methionine + 2-Methoxy-6-all-trans-polyprenyl-1,4-benzoquinol <=> S-Adenosyl-L-homocysteine + 5-Methoxy-2-methyl-3-(all-trans-polyprenyl)benzene-1,4-diol (R09737, EC 2.1.1.201). Catalysed by demethylmenaquinone methyltransferase / 2-methoxy-6-polyprenyl-1,4-benzoquinol methylase: ubiE (L63ED372_02530).
8. 5-Methoxy-2-methyl-3-(all-trans-polyprenyl)benzene-1,4-diol <=> 3-Demethylubiquinol. 5-Methoxy-2-methyl-3-(all-trans-polyprenyl)benzene-1,4-diol + Reduced acceptor + Oxygen <=> 3-Demethylubiquinol + Acceptor + H2O (R12067, EC 1.14.99.60). Catalysed by 3-demethoxyubiquinol 3-hydroxylase: coq7_1 (L63ED372_00267), coq7_2 (L63ED372_00529).
9. 3-Demethylubiquinol <=> Ubiquinol. S-Adenosyl-L-methionine + 3-Demethylubiquinol <=> S-Adenosyl-L-homocysteine + Ubiquinol (R12657, EC 2.1.1.64). Catalysed by 2-polyprenyl-6-hydroxyphenyl methylase / 3-demethylubiquinone-9 3-methyltransferase: ubiG.

## Ornithine-ammonia cycle (module M00978, partly present)
1. Ammonia <=> L-Glutamine. ATP + L-Glutamate + Ammonia <=> ADP + Orthophosphate + L-Glutamine (R00253, EC 6.3.1.2). Catalysed by glutamine synthetase: glnA_1 (L63ED372_01616), L63ED372_01843, glnA_2 (L63ED372_02474).
2. L-Glutamine <=> Carbamoyl phosphate. 2 ATP + L-Glutamine + HCO3- + H2O <=> 2 ADP + Orthophosphate + L-Glutamate + Carbamoyl phosphate (R00575, EC 6.3.5.5). Catalysed by carbamoyl-phosphate synthase large subunit: L63ED372_00128, carB (L63ED372_01542); carbamoyl-phosphate synthase small subunit: carA (L63ED372_01543).
3. Carbamoyl phosphate <=> L-Citrulline. Carbamoyl phosphate + L-Ornithine <=> Orthophosphate + L-Citrulline (R01398, EC 2.1.3.3). Catalysed by ornithine carbamoyltransferase: argF (L63ED372_01896).
4. L-Citrulline <=> N-(L-Arginino)succinate. ATP + L-Citrulline + L-Aspartate <=> AMP + Diphosphate + N-(L-Arginino)succinate (R01954, EC 6.3.4.5). Catalysed by argininosuccinate synthase: argG (L63ED372_00757).
5. N-(L-Arginino)succinate <=> L-Arginine. N-(L-Arginino)succinate <=> Fumarate + L-Arginine (R01086, EC 4.3.2.1). Catalysed by argininosuccinate lyase: argH1 (L63ED372_01830).
6. L-Arginine <=> CO2 + Ammonia. Reaction R13308. No gene is listed for this step.

## C10-C20 isoprenoid biosynthesis, bacteria (module M00364, partly present)
1. Dimethylallyl diphosphate + Isopentenyl diphosphate <=> Geranyl diphosphate. Dimethylallyl diphosphate + Isopentenyl diphosphate <=> Diphosphate + Geranyl diphosphate (R01658, EC 2.5.1.1). Catalysed by farnesyl diphosphate synthase: L63ED372_00721; geranylgeranyl diphosphate synthase, type II: L63ED372_00625.
2. Geranyl diphosphate + Isopentenyl diphosphate <=> trans,trans-Farnesyl diphosphate. Geranyl diphosphate + Isopentenyl diphosphate <=> Diphosphate + trans,trans-Farnesyl diphosphate (R02003, EC 2.5.1.10). Catalysed by farnesyl diphosphate synthase: L63ED372_00721; geranylgeranyl diphosphate synthase, type II: L63ED372_00625.
3. trans,trans-Farnesyl diphosphate + Isopentenyl diphosphate <=> Geranylgeranyl diphosphate. trans,trans-Farnesyl diphosphate + Isopentenyl diphosphate <=> Diphosphate + Geranylgeranyl diphosphate (R02061, EC 2.5.1.29). Catalysed by geranylgeranyl diphosphate synthase, type II: L63ED372_00625.

## Further reactions
trans,trans-Farnesyl diphosphate <=> Presqualene diphosphate. 2 trans,trans-Farnesyl diphosphate <=> Diphosphate + Presqualene diphosphate (R00702, EC 2.5.1.21). Catalysed by farnesyl-diphosphate farnesyltransferase: crtB_3 (L63ED372_01027).
Presqualene diphosphate <=> Squalene. Presqualene diphosphate + NADPH + H+ <=> Diphosphate + Squalene + NADP+ (R02872, EC 2.5.1.21). Catalysed by farnesyl-diphosphate farnesyltransferase: crtB_3.
3-Oxo-OPC8-CoA <=> OPC6-CoA. OPC6-CoA + Acetyl-CoA <=> CoA + 3-Oxo-OPC8-CoA (R07891, EC 2.3.1.16). Catalysed by acetyl-CoA acyltransferase: fadA_2 (L63ED372_01389).
3-Oxo-OPC6-CoA <=> OPC4-CoA. OPC4-CoA + Acetyl-CoA <=> CoA + 3-Oxo-OPC6-CoA (R07895, EC 2.3.1.16). Catalysed by acetyl-CoA acyltransferase: fadA_2.
3-Oxo-OPC4-CoA <=> (+)-7-Isojasmonic acid CoA. (+)-7-Isojasmonic acid CoA + Acetyl-CoA <=> CoA + 3-Oxo-OPC4-CoA (R07899, EC 2.3.1.16). Catalysed by acetyl-CoA acyltransferase: fadA_2.
Acetyl-CoA <=> Acetoacetyl-CoA. 2 Acetyl-CoA <=> CoA + Acetoacetyl-CoA (R00238, EC 2.3.1.16, 2.3.1.9). Catalysed by acetyl-CoA C-acetyltransferase: fadA_1 (L63ED372_00604), bktB_1 (L63ED372_00987), fadA_2, bktB_2 (L63ED372_01857), phbA (L63ED372_01993), thlA (L63ED372_03170).
Demethylmenaquinol <=> Menaquinol. Demethylmenaquinol + S-Adenosyl-L-methionine <=> Menaquinol + S-Adenosyl-L-homocysteine (R09736, EC 2.1.1.163). Catalysed by demethylmenaquinone methyltransferase / 2-methoxy-6-polyprenyl-1,4-benzoquinol methylase: ubiE.
D-Mannose 6-phosphate <=> D-Mannose 1-phosphate (R01818, EC 5.4.2.8). Catalysed by phosphomannomutase: algC (L63ED372_00865).
Uroporphyrinogen III <=> Precorrin 2. 2 S-Adenosyl-L-methionine + Uroporphyrinogen III <=> 2 S-Adenosyl-L-homocysteine + Precorrin 2 (R03194, EC 2.1.1.107). Catalysed by uroporphyrin-III C-methyltransferase: sumT (L63ED372_01110).
Anthranilate <=> Anthraniloyl-CoA. ATP + Anthranilate + CoA <=> AMP + Diphosphate + Anthraniloyl-CoA (R00982, EC 6.2.1.32). Catalysed by 2-aminobenzoate-CoA ligase: bclA_1 (L63ED372_00054).
Anthraniloyl-CoA <=> 2-Methylquinolin-4-ol. Anthraniloyl-CoA + 2 Malonyl-CoA <=> 2-Methylquinolin-4-ol + 3 CO2 + 3 CoA (R12049, EC 2.3.1.-). Catalysed by acyl carrier protein: acpP (L63ED372_00818).
Indoleglycerol phosphate <=> Indole. Indoleglycerol phosphate <=> Indole + D-Glyceraldehyde 3-phosphate (R02340, EC 4.2.1.20). Catalysed by tryptophan synthase alpha chain: trpA; tryptophan synthase beta chain: trpB.
L-Methionine <=> S-Adenosyl-L-methionine. Orthophosphate + Diphosphate + S-Adenosyl-L-methionine <=> ATP + L-Methionine + H2O (R00177, EC 2.5.1.6). Catalysed by S-adenosylmethionine synthetase: metK (L63ED372_00860).
2-Dehydropantoate <=> (R)-Pantoate. (R)-Pantoate + NADP+ <=> 2-Dehydropantoate + NADPH + H+ (R02472, EC 1.1.1.169). Catalysed by 2-dehydropantoate 2-reductase: panE (L63ED372_02773).
gamma-Carotene <=> 1'-Hydroxy-gamma-carotene. gamma-Carotene + H2O <=> 1'-Hydroxy-gamma-carotene (R07516, EC 4.2.1.131). Catalysed by carotenoid 1,2-hydratase: crtC.
1'-Hydroxy-1',2'-dihydro-beta,psi-caroten-4'-one <=> Thiothece-474. 1'-Hydroxy-1',2'-dihydro-beta,psi-caroten-4'-one + S-Adenosyl-L-methionine <=> Thiothece-474 + S-Adenosyl-L-homocysteine (R12753, EC 2.1.1.210). Catalysed by demethylspheroidene O-methyltransferase: crtF.
Prephenate <=> L-Arogenate. Oxaloacetate + L-Arogenate <=> L-Aspartate + Prephenate (R01731, EC 2.6.1.57). Catalysed by aromatic-amino-acid transaminase: tyrB.
L-Arogenate <=> L-Phenylalanine. L-Arogenate <=> L-Phenylalanine + H2O + CO2 (R00691, EC 4.2.1.51). Catalysed by chorismate mutase / prephenate dehydratase: pheA.
L-Glutamate + L-Cysteine => gamma-L-Glutamyl-L-cysteine. ATP + L-Glutamate + L-Cysteine <=> ADP + Orthophosphate + gamma-L-Glutamyl-L-cysteine (R00894, EC 6.3.2.2). Catalysed by glutamate---cysteine ligase: L63ED372_02264.
L-Histidine => Hercynine. L-Histidine + 3 S-Adenosyl-L-methionine + H+ <=> Hercynine + 3 S-Adenosyl-L-homocysteine (R01169, EC 2.1.1.44). Catalysed by L-histidine Nalpha-methyltransferase: egtD (L63ED372_02888).
trans,trans-Farnesyl diphosphate <=> di-trans,poly-cis-Undecaprenyl diphosphate. trans,trans-Farnesyl diphosphate + 8 Isopentenyl diphosphate <=> di-trans,poly-cis-Undecaprenyl diphosphate + 8 Diphosphate (R06447, EC 2.5.1.31). Catalysed by undecaprenyl diphosphate synthase: ispU (L63ED372_02438).
trans,trans-Farnesyl diphosphate <=> all-trans-Octaprenyl diphosphate. trans,trans-Farnesyl diphosphate + 5 Isopentenyl diphosphate <=> all-trans-Octaprenyl diphosphate + 5 Diphosphate (R09248, EC 2.5.1.90). Catalysed by octaprenyl-diphosphate synthase: ispB (L63ED372_02553).
S-Farnesyl protein <=> Protein C-terminal S-farnesyl-L-cysteine. S-Farnesyl protein + H2O <=> Protein C-terminal S-farnesyl-L-cysteine + Peptide (R09845, EC 3.4.24.84). Catalysed by STE24 endopeptidase: htpX_2 (L63ED372_01875).
Acyl-carrier protein + Malonyl-CoA <=> Malonyl-[acyl-carrier protein]. Malonyl-CoA + Acyl-carrier protein <=> CoA + Malonyl-[acyl-carrier protein] (R01626, EC 2.3.1.39). Catalysed by [acyl-carrier-protein] S-malonyltransferase: fabD (L63ED372_00816).
Acetyl-CoA <=> Malonyl-CoA. ATP + Acetyl-CoA + HCO3- <=> ADP + Orthophosphate + Malonyl-CoA (R00742, EC 6.4.1.2). Catalysed by acetyl-CoA carboxylase, biotin carboxylase subunit: accC (L63ED372_02484); acetyl-CoA carboxylase carboxyl transferase subunit alpha: accA (L63ED372_01634); acetyl-CoA carboxylase carboxyl transferase subunit beta: accD (L63ED372_00834); acetyl-CoA carboxylase biotin carboxyl carrier protein: accB (L63ED372_02485).
Acetaldehyde <=> Acetate. Acetaldehyde + NAD+ + H2O <=> Acetate + NADH + H+ (R00710, EC 1.2.1.3). Catalysed by aldehyde dehydrogenase (NAD+): puuC_2 (L63ED372_02015).
Acetate <=> Acetyl-CoA. ATP + Acetate + CoA <=> AMP + Diphosphate + Acetyl-CoA (R00235, EC 6.2.1.1). Catalysed by acetyl-CoA synthetase: acsA_1 (L63ED372_01051), acsA_3 (L63ED372_01330), acsA_4 (L63ED372_01862).
Propanoyl-CoA + Acetyl-CoA <=> 2-Methylacetoacetyl-CoA. Propanoyl-CoA + Acetyl-CoA <=> CoA + 2-Methylacetoacetyl-CoA (R00927, EC 2.3.1.16). Catalysed by acetyl-CoA acyltransferase: fadA_2.
cis-beta-D-Glucosyl-2-hydroxycinnamate <=> cis-2-Hydroxycinnamate. cis-beta-D-Glucosyl-2-hydroxycinnamate + H2O <=> cis-2-Hydroxycinnamate + D-Glucose (R04998, EC 3.2.1.21). Catalysed by beta-glucosidase: bglB (L63ED372_02943).
Malonyl-CoA <=> Dodecanoyl-[acyl-carrier protein]. Malonyl-CoA + Acetyl-CoA <=> Dodecanoyl-[acyl-carrier protein] (R11671). Catalysed by 3-oxoacyl-[acyl-carrier protein] reductase: fabG_1 (L63ED372_00817), fabG_5 (L63ED372_02293), fabG_6 (L63ED372_02398), fabG_10 (L63ED372_02973); enoyl-[acyl-carrier protein] reductase I: fabI (L63ED372_01343); [acyl-carrier-protein] S-malonyltransferase: fabD.
4-Hydroxybenzoyl-CoA <=> 4-Hydroxybenzoate. 4-Hydroxybenzoyl-CoA + H2O <=> 4-Hydroxybenzoate + CoA (R01301, EC 3.1.2.23). Catalysed by 4-hydroxybenzoyl-CoA thioesterase: L63ED372_00985.
Pyruvate <=> Phosphoenolpyruvate. ATP + Pyruvate + H2O <=> AMP + Phosphoenolpyruvate + Orthophosphate (R00199, EC 2.7.9.2). Catalysed by pyruvate, water dikinase: ppsA (L63ED372_01534).
Pyruvate <=> Phosphoenolpyruvate. ATP + Pyruvate <=> ADP + Phosphoenolpyruvate (R00200, EC 2.7.1.40). Catalysed by pyruvate kinase: pykA (L63ED372_00158).
Pyruvate <=> Acetyl-CoA. Pyruvate + CoA + NAD+ <=> Acetyl-CoA + CO2 + NADH + H+ (R00209, EC 1.2.1.104). Catalysed by pyruvate dehydrogenase E1 component: aceE_1 (L63ED372_00241), aceE_2 (L63ED372_01194); dihydrolipoyl dehydrogenase: lpdA, lpd; pyruvate dehydrogenase E2 component (dihydrolipoyllysine-residue acetyltransferase): aceF (L63ED372_01195).
Oxaloacetate <=> Phosphoenolpyruvate. GTP + Oxaloacetate <=> GDP + Phosphoenolpyruvate + CO2 (R00431, EC 4.1.1.32). Catalysed by phosphoenolpyruvate carboxykinase (GTP): pckG (L63ED372_02935).
Oxaloacetate <=> Phosphoenolpyruvate. ITP + Oxaloacetate <=> IDP + Phosphoenolpyruvate + CO2 (R00726, EC 4.1.1.32). Catalysed by phosphoenolpyruvate carboxykinase (GTP): pckG.
(S)-4-Hydroxymandelate <=> 4-Hydroxyphenylglyoxylate. (S)-4-Hydroxymandelate + Oxygen <=> 4-Hydroxyphenylglyoxylate + Hydrogen peroxide (R06633, EC 1.1.3.46). Catalysed by 4-hydroxymandelate oxidase: lldD_1 (L63ED372_01067).
L-Tyrosine <=> 3-(4-Hydroxyphenyl)pyruvate. L-Tyrosine + 2-Oxoglutarate <=> 3-(4-Hydroxyphenyl)pyruvate + L-Glutamate (R00734, EC 2.6.1.57, 2.6.1.9). Catalysed by histidinol-phosphate aminotransferase: hisC2; aromatic-amino-acid transaminase: tyrB.
Geranylgeranyl diphosphate <=> Phytyl diphosphate. Geranylgeranyl diphosphate + 3 H+ + 3 NADPH <=> Phytyl diphosphate + 3 NADP+ (R02063, EC 1.3.1.83). Catalysed by geranylgeranyl diphosphate/geranylgeranyl-bacteriochlorophyllide a reductase: L63ED372_00664.
all-trans-Neurosporene <=> Chloroxanthin. all-trans-Neurosporene + H2O <=> Chloroxanthin (R07532, EC 4.2.1.131). Catalysed by carotenoid 1,2-hydratase: crtC.
Chloroxanthin <=> 3,4-Dihydrospheroidene. Chloroxanthin + S-Adenosyl-L-methionine <=> 3,4-Dihydrospheroidene + S-Adenosyl-L-homocysteine (R07533, EC 2.1.1.210). Catalysed by demethylspheroidene O-methyltransferase: crtF.
Chloroxanthin <=> Demethylspheroidene (R07534, EC 1.3.99.27). Catalysed by 1-hydroxycarotenoid 3,4-desaturase: crtD.
Demethylspheroidene <=> Spheroidene. Demethylspheroidene + S-Adenosyl-L-methionine <=> Spheroidene + S-Adenosyl-L-homocysteine (R07535, EC 2.1.1.210). Catalysed by demethylspheroidene O-methyltransferase: crtF.
Spheroidene <=> Hydroxyspheroidene. Spheroidene + H2O <=> Hydroxyspheroidene (R07536, EC 4.2.1.131). Catalysed by carotenoid 1,2-hydratase: crtC.
Spheroidenone <=> Hydroxyspheroidenone. Spheroidenone + H2O <=> Hydroxyspheroidenone (R07539, EC 4.2.1.131). Catalysed by carotenoid 1,2-hydratase: crtC.
Dimethylallyl diphosphate <=> tRNA containing 6-isopentenyladenosine. Dimethylallyl diphosphate + tRNA adenine <=> Diphosphate + tRNA containing 6-isopentenyladenosine (R01122, EC 2.5.1.75). Catalysed by tRNA dimethylallyltransferase: miaA (L63ED372_01803).
Dimethylallyl diphosphate <=> 1-Hydroxy-2-methyl-2-butenyl 4-diphosphate. Dimethylallyl diphosphate + 2 Oxidized ferredoxin + H2O <=> 1-Hydroxy-2-methyl-2-butenyl 4-diphosphate + 2 Reduced ferredoxin + 2 H+ (R08210, EC 1.17.7.4). Catalysed by 4-hydroxy-3-methylbut-2-en-1-yl diphosphate reductase: ispH.
Menaquinone <=> Menaquinol. Menaquinone + H+ + NADH <=> Menaquinol + NAD+ (R02964, EC 1.6.5.2). Catalysed by NAD(P)H dehydrogenase (quinone): pnpB (L63ED372_01576).
Phylloquinol <=> Phylloquinone. Phylloquinone + NADH + H+ <=> Phylloquinol + NAD+ (R03816, EC 1.6.5.2). Catalysed by NAD(P)H dehydrogenase (quinone): pnpB.
Diacetyl <=> (S)-Acetoin. Diacetyl + NADH + H+ <=> (S)-Acetoin + NAD+ (R09078, EC 1.1.1.304). Catalysed by meso-butanediol dehydrogenase / (S,S)-butanediol dehydrogenase / diacetyl reductase: fabG_8 (L63ED372_02695).
L-Valine <=> 3-Methyl-2-oxobutanoic acid. L-Valine + Pyruvate <=> 3-Methyl-2-oxobutanoic acid + L-Alanine (R01215, EC 2.6.1.66). Catalysed by alanine-synthesizing transaminase: alaA (L63ED372_01524).
2-Oxoglutarate <=> Succinyl-CoA. 2-Oxoglutarate + CoA + NAD+ <=> Succinyl-CoA + CO2 + NADH + H+ (R08549, EC 1.2.1.105). Catalysed by 2-oxoglutarate dehydrogenase E1 component: sucA (L63ED372_01240); dihydrolipoyl dehydrogenase: lpdA, lpd; 2-oxoglutarate dehydrogenase E2 component (dihydrolipoamide succinyltransferase): sucB (L63ED372_01241).
L-Glutamate <=> 2-Oxoglutarate. 2 L-Glutamate + NADP+ <=> L-Glutamine + 2-Oxoglutarate + NADPH + H+ (R00114, EC 1.4.1.13). Catalysed by glutamate synthase (NADPH) large chain: gltB_2 (L63ED372_02605); glutamate synthase (NADPH) small chain: gltB_1 (L63ED372_02604).
L-Glutamate <=> L-Glutamyl 5-phosphate. ATP + L-Glutamate <=> ADP + L-Glutamyl 5-phosphate (R00239, EC 2.7.2.11). Catalysed by glutamate 5-kinase: proB (L63ED372_02549).
L-Glutamate <=> N-Acetyl-L-glutamate. Acetyl-CoA + L-Glutamate <=> CoA + N-Acetyl-L-glutamate (R00259, EC 2.3.1.1). Catalysed by glutamate N-acetyltransferase / amino-acid N-acetyltransferase: argJ (L63ED372_02563); amino-acid N-acetyltransferase: argA (L63ED372_00788).
N-Acetyl-L-glutamate <=> N-Acetyl-L-glutamate 5-phosphate. ATP + N-Acetyl-L-glutamate <=> ADP + N-Acetyl-L-glutamate 5-phosphate (R02649, EC 2.7.2.8). Catalysed by acetylglutamate kinase: argB (L63ED372_00105).
Uroporphyrinogen I <=> Coproporphyrinogen I. Uroporphyrinogen I <=> Coproporphyrinogen I + 4 CO2 (R04972, EC 4.1.1.37). Catalysed by uroporphyrinogen decarboxylase: hemE_1, hemE_2.
Protoporphyrin <=> Magnesium protoporphyrin. ATP + Protoporphyrin + Magnesium cation + H2O <=> ADP + Orthophosphate + Magnesium protoporphyrin + 2 H+ (R03877, EC 6.6.1.1). Catalysed by magnesium chelatase subunit H: cobN (L63ED372_00656); magnesium chelatase subunit D: bchD (L63ED372_00669); magnesium chelatase subunit I: bchI (L63ED372_00670).
Magnesium protoporphyrin <=> Magnesium protoporphyrin monomethyl ester. S-Adenosyl-L-methionine + Magnesium protoporphyrin <=> S-Adenosyl-L-homocysteine + Magnesium protoporphyrin monomethyl ester (R04237, EC 2.1.1.11). Catalysed by magnesium-protoporphyrin O-methyltransferase: bchM (L63ED372_00654).
Magnesium protoporphyrin monomethyl ester <=> 13(1)-Hydroxy-magnesium-protoporphyrin IX 13-monomethyl ester. Magnesium protoporphyrin monomethyl ester + NADPH + H+ + Oxygen <=> 13(1)-Hydroxy-magnesium-protoporphyrin IX 13-monomethyl ester + NADP+ + H2O (R06265, EC 1.14.13.81). Catalysed by magnesium-protoporphyrin IX monomethyl ester (oxidative) cyclase: L63ED372_00649.
13(1)-Hydroxy-magnesium-protoporphyrin IX 13-monomethyl ester <=> 13(1)-Oxo-magnesium-protoporphyrin IX 13-monomethyl ester. 13(1)-Hydroxy-magnesium-protoporphyrin IX 13-monomethyl ester + NADPH + H+ + Oxygen <=> 13(1)-Oxo-magnesium-protoporphyrin IX 13-monomethyl ester + NADP+ + 2 H2O (R06266, EC 1.14.13.81). Catalysed by magnesium-protoporphyrin IX monomethyl ester (oxidative) cyclase: L63ED372_00649.
13(1)-Oxo-magnesium-protoporphyrin IX 13-monomethyl ester <=> Divinylprotochlorophyllide. 13(1)-Oxo-magnesium-protoporphyrin IX 13-monomethyl ester + NADPH + H+ + Oxygen <=> Divinylprotochlorophyllide + NADP+ + 2 H2O (R06267, EC 1.14.13.81). Catalysed by magnesium-protoporphyrin IX monomethyl ester (oxidative) cyclase: L63ED372_00649.
Heme <=> Heme O. Heme + H2O + trans,trans-Farnesyl diphosphate <=> Heme O + Diphosphate (R07411, EC 2.5.1.141). Catalysed by heme o synthase: ctaB (L63ED372_02421).
Heme O <=> Heme A. Heme O + H2O + 2 Acceptor <=> Heme A + 2 Reduced acceptor (R07412, EC 1.17.99.9). Catalysed by heme a synthase: ctaA (L63ED372_02422).
3-Phospho-D-glycerate <=> 3-Phospho-D-glyceroyl phosphate. ATP + 3-Phospho-D-glycerate <=> ADP + 3-Phospho-D-glyceroyl phosphate (R01512, EC 2.7.2.3). Catalysed by phosphoglycerate kinase: pgk_1 (L63ED372_00156), pgk_2 (L63ED372_00524).
3-Phospho-D-glycerate <=> 3-Phosphonooxypyruvate. 3-Phospho-D-glycerate + NAD+ <=> 3-Phosphonooxypyruvate + NADH + H+ (R01513, EC 1.1.1.95). Catalysed by D-3-phosphoglycerate dehydrogenase / 2-oxoglutarate reductase: L63ED372_01667.
L-Serine <=> Pyruvate. L-Serine <=> Pyruvate + Ammonia (R00220, EC 4.3.1.19). Catalysed by threonine dehydratase: ilvA (L63ED372_00265).
L-Serine <=> O-Phospho-L-serine. O-Phospho-L-serine + H2O <=> L-Serine + Orthophosphate (R00582, EC 3.1.3.3). Catalysed by phosphoserine phosphatase: serB (L63ED372_01476).
O-Phospho-L-serine <=> 3-Phosphonooxypyruvate. O-Phospho-L-serine + 2-Oxoglutarate <=> 3-Phosphonooxypyruvate + L-Glutamate (R04173, EC 2.6.1.52). Catalysed by phosphoserine aminotransferase: serC_1 (L63ED372_00853), serC_2 (L63ED372_00900).
L-Cystathionine <=> L-Homocysteine. L-Cystathionine + H2O <=> L-Homocysteine + Ammonia + Pyruvate (R01286, EC 4.4.1.13). Catalysed by cysteine-S-conjugate beta-lyase: metC (L63ED372_01267).
L-Homocysteine <=> L-Methionine. 5-Methyltetrahydrofolate + L-Homocysteine <=> Tetrahydrofolate + L-Methionine (R00946, EC 2.1.1.13). Catalysed by 5-methyltetrahydrofolate--homocysteine methyltransferase: metH_1 (L63ED372_02908), metH_2 (L63ED372_03050).
2-(2'-Methylthio)ethylmalic acid <=> 3-(2'-Methylthio)ethylmalic acid (R08620, EC 4.2.1.170). Catalysed by 3-isopropylmalate/(R)-2-methylmalate dehydratase large subunit: leuC, dmdA.
2-Oxo-5-methylthiopentanoic acid <=> Homomethionine. 2-Oxo-5-methylthiopentanoic acid + L-Amino acid <=> Homomethionine + 2-Oxo acid (R08622, EC 2.6.1.-). Catalysed by branched-chain amino acid aminotransferase: ilvE.
L-Homocysteine <=> L-Methionine. 5-Methyltetrahydropteroyltri-L-glutamate + L-Homocysteine <=> Tetrahydropteroyltri-L-glutamate + L-Methionine (R04405, EC 2.1.1.14). Catalysed by 5-methyltetrahydropteroyltriglutamate--homocysteine methyltransferase: xecA1 (L63ED372_00751).
D-Glycerate <=> 2-Phospho-D-glycerate. D-Glycerate + ATP <=> 2-Phospho-D-glycerate + ADP (R08572, EC 2.7.1.165). Catalysed by glycerate 2-kinase: ttuD (L63ED372_00467).
2-Phospho-D-glycerate <=> Phosphoenolpyruvate. 2-Phospho-D-glycerate <=> Phosphoenolpyruvate + H2O (R00658, EC 4.2.1.11). Catalysed by enolase 1/2/3: eno (L63ED372_01454).
2-Phospho-D-glycerate <=> 3-Phospho-D-glycerate (R01518, EC 5.4.2.11). Catalysed by 2,3-bisphosphoglycerate-dependent phosphoglycerate mutase: gpmA (L63ED372_02497); 2,3-bisphosphoglycerate-dependent phosphoglycerate mutase: gpgP (L63ED372_00353).
Ammonia <=> L-Glutamine. L-Glutamine + H2O <=> L-Glutamate + Ammonia (R00256, EC 6.3.5.5). Catalysed by carbamoyl-phosphate synthase large subunit: L63ED372_00128, carB; carbamoyl-phosphate synthase small subunit: carA.
L-Proline <=> (S)-1-Pyrroline-5-carboxylate. L-Proline + NAD+ <=> (S)-1-Pyrroline-5-carboxylate + NADH + H+ (R01248, EC 1.5.1.2). Catalysed by pyrroline-5-carboxylate reductase: proC (L63ED372_03077).
L-Proline <=> (S)-1-Pyrroline-5-carboxylate. L-Proline + NADP+ <=> (S)-1-Pyrroline-5-carboxylate + NADPH + H+ (R01251, EC 1.5.1.2). Catalysed by pyrroline-5-carboxylate reductase: proC.
ATP + Glycerol <=> ADP + sn-Glycerol 3-phosphate (R00847, EC 2.7.1.30). Catalysed by glycerol kinase: glpK (L63ED372_03078).
Links D-Glyceraldehyde and D-Glycerate. D-Glyceraldehyde + NAD+ + H2O <=> D-Glycerate + NADH + H+ (R01752, EC 1.2.1.3). Catalysed by aldehyde dehydrogenase (NAD+): puuC_2.
CDP-diacylglycerol <=> Phosphatidylserine. CDP-diacylglycerol + L-Serine <=> CMP + Phosphatidylserine (R01800, EC 2.7.8.8). Catalysed by CDP-diacylglycerol---serine O-phosphatidyltransferase: L63ED372_02002.
Phosphatidylserine <=> Phosphatidylethanolamine. Phosphatidylserine <=> Phosphatidylethanolamine + CO2 (R02055, EC 4.1.1.65). Catalysed by phosphatidylserine decarboxylase: psd_1 (L63ED372_02092), psd_2 (L63ED372_03220).
Phosphatidate <=> CDP-diacylglycerol. CTP + Phosphatidate <=> Diphosphate + CDP-diacylglycerol (R01799, EC 2.7.7.41). Catalysed by phosphatidate cytidylyltransferase: cdsA (L63ED372_01553).
Phosphatidate <=> 1-Acyl-sn-glycerol 3-phosphate. Phosphatidate + CoA <=> 1-Acyl-sn-glycerol 3-phosphate + Acyl-CoA (R02241, EC 2.3.1.51). Catalysed by 1-acyl-sn-glycerol-3-phosphate acyltransferase: plsC_1 (L63ED372_02189), plsC_2 (L63ED372_03162).
1,2-Diacyl-sn-glycerol <=> Phosphatidate. ATP + 1,2-Diacyl-sn-glycerol <=> ADP + Phosphatidate (R02240, EC 2.7.1.107). Catalysed by diacylglycerol kinase (ATP): dgkA (L63ED372_01162).
ADP <=> ATP. ATP + NDP <=> ADP + Nucleoside triphosphate (R00331, EC 2.7.4.6). Catalysed by nucleoside-diphosphate kinase: ndk (L63ED372_01251).
L-Glutamate 5-semialdehyde <=> L-Glutamyl 5-phosphate. L-Glutamate 5-semialdehyde + Orthophosphate + NADP+ <=> L-Glutamyl 5-phosphate + NADPH + H+ (R03313, EC 1.2.1.41). Catalysed by glutamate-5-semialdehyde dehydrogenase: proA_2 (L63ED372_02265).
